Cell Envelope Biosynthesis in an organism or community that the file does not name
Subsystem of EaedisUSNM41457 (maureencarey/paradigm), a genome-scale metabolic model of an organism or community that the file does not name. It holds 37 reactions and 8 genes.
The model file names no subsystems; reactions are grouped by the subsystem or pathway that their identifiers have in BiGG, VMH, KEGG or MetaCyc, so a group may be only a fragment of its pathway.

reaction | equation | compartment | EC | gene rule | PMID
3-oxoacyl-[acyl-carrier-protein] reductase (n-C12:0) | 3-Oxododecanoyl-[acyl-carrier protein] + H+ + NADPH → (R)-3-Hydroxydodecanoyl-[acyl-carrier protein] + NADP+ | cytoplasm | 1.1.1.100, 2.3.1.-, 2.3.1.85, 2.3.1.86 | EDEG_02188-t26_1-p1 | -
3-oxoacyl-[acyl-carrier-protein] reductase (n-C14:1) | 3-oxo-cis-myristol-7-eoyl-[acyl-carrier protein] + H+ + NADPH → (R)-3-hydroxy-cis-myristol-7-eoyl-[acyl-carrier protein] + NADP+ | cytoplasm | 1.1.1.100 | EDEG_02188-t26_1-p1 | -
3-oxoacyl-[acyl-carrier-protein] reductase (n-C16:1) | 3-oxo-cis-palm-9-eoyl-[acyl-carrier protein] + H+ + NADPH → (R)-3-hydroxy-cis-palm-9-eoyl-[acyl-carrier protein] + NADP+ | cytoplasm | 1.1.1.100 | EDEG_02188-t26_1-p1 | -
Acyl-[acyl-carrier-protein] synthetase  (n-C18:1) | Acyl carrier protein + ATP + Octadecenoate (n-C18:1) → AMP + Cis-octadec-11-enoyl-[acyl-carrier protein] (n-C18:1) + Diphosphate | cytoplasm | - | EDEG_00449-t26_1-p1 | -
Acyl-[acyl-carrier-protein] synthetase  (n-C18:0) | Acyl carrier protein + ATP + Octadecanoate (n-C18:0) → AMP + Octadecanoyl-ACP (n-C18:0ACP) + Diphosphate | cytoplasm | 6.2.1.20 | EDEG_00449-t26_1-p1 | -
Acyl-[acyl-carrier-protein] synthetase  (n-C8:0) | Acyl carrier protein + ATP + Octanoate (n-C8:0) → AMP + Octanoyl-ACP (n-C8:0ACP) + Diphosphate | cytoplasm | 6.2.1. | EDEG_00449-t26_1-p1 | -
Glucosamine-1-phosphate N-acetyltransferase | Acetyl-CoA + D-Glucosamine 1-phosphate → N-Acetyl-D-glucosamine 1-phosphate + CoA + H+ | cytoplasm | 2.3.1.4, 2.3.1.157 | EDEG_00763-t26_1-p1 | -
UDP-N-acetylglucosamine diphosphorylase | N-Acetyl-D-glucosamine 1-phosphate + H+ + UTP → Diphosphate + UDP-N-acetyl-D-glucosamine | cytoplasm | 2.7.7.23 | EDEG_00763-t26_1-p1 or EDEG_01104-t26_1-p1 | -
Mannose-1-phosphate guanylyltransferase (GDP) | GDP + H+ + D-Mannose 1-phosphate → GDP-D-mannose + Phosphate | cytoplasm | 2.7.7.22 | EDEG_00763-t26_1-p1 | -
3-oxoacyl-[acyl-carrier-protein] reductase (n-C14:0) | 3-Oxotetradecanoyl-[acyl-carrier protein] + H+ + NADPH → (R)-3-Hydroxytetradecanoyl-[acyl-carrier protein] + NADP+ | cytoplasm | 1.1.1.100, 2.3.1.-, 2.3.1.85, 2.3.1.86 | EDEG_02188-t26_1-p1 | -
3-oxoacyl-[acyl-carrier-protein] reductase (n-C8:0) | 3-Oxooctanoyl-[acyl-carrier protein] + H+ + NADPH → (R)-3-Hydroxyoctanoyl-[acyl-carrier protein] + NADP+ | cytoplasm | 1.1.1.100, 2.3.1.-, 2.3.1.85, 2.3.1.86 | EDEG_02188-t26_1-p1 | -
Acyl-[acyl-carrier-protein] synthetase (n-C14:0) | Acyl carrier protein + ATP + Tetradecanoate (n-C14:0) → AMP + Myristoyl-ACP (n-C14:0ACP) + Diphosphate | cytoplasm | 6.2.1.20 | EDEG_00449-t26_1-p1 | -
Acyl-[acyl-carrier-protein] synthetase  (n-C16:0) | Acyl carrier protein + ATP + Hexadecanoate (n-C16:0) → AMP + Palmitoyl-ACP (n-C16:0ACP) + Diphosphate | cytoplasm | 6.2.1.20 | EDEG_00449-t26_1-p1 | -
Acyl-[acyl-carrier-protein] synthetase  (n-C16:1) | Acyl carrier protein + ATP + Hexadecenoate (n-C16:1) → AMP + Cis-hexadec-9-enoyl-[acyl-carrier protein] (n-C16:1) + Diphosphate | cytoplasm | - | EDEG_00449-t26_1-p1 | -
Acyl-[acyl-carrier-protein] synthetase  (n-C12:0) | Acyl carrier protein + ATP + Dodecanoate (n-C12:0) → AMP + Dodecanoyl-ACP (n-C12:0ACP) + Diphosphate | cytoplasm | 6.2.1. | EDEG_00449-t26_1-p1 | -
UTP-glucose-1-phosphate uridylyltransferase (irreversible) | D-Glucose 1-phosphate + H+ + UTP → Diphosphate + UDPglucose | cytoplasm | 2.7.7.64, 2.7.7.9 | EDEG_00186-t26_1-p1 or EDEG_00763-t26_1-p1 | -
3-oxoacyl-[acyl-carrier-protein] reductase (n-C12:1) | 3-oxo-cis-dodec-5-enoyl-[acyl-carrier protein] + H+ + NADPH → (R)-3-hydroxy-cis-dodec-5-enoyl-[acyl-carrier protein] + NADP+ | cytoplasm | 1.1.1.100 | EDEG_02188-t26_1-p1 | -
3-oxoacyl-[acyl-carrier-protein] reductase (n-C16:0) | 3-Oxohexadecanoyl-[acyl-carrier protein] + H+ + NADPH → R-3-hydroxypalmitoyl-[acyl-carrier protein] + NADP+ | cytoplasm | 1.1.1.100, 2.3.1.-, 2.3.1.85, 2.3.1.86 | EDEG_02188-t26_1-p1 | -
3-oxoacyl-[acyl-carrier-protein] reductase (n-C18:0) | 3-Oxooctadecanoyl-[acyl-carrier protein] + H+ + NADPH → (R)-3-Hydroxyoctadecanoyl-[acyl-carrier protein] + NADP+ | cytoplasm | 1.1.1.100 | EDEG_02188-t26_1-p1 | -
Phosphoglucosamine mutase | D-Glucosamine 1-phosphate → D-Glucosamine 6-phosphate | cytoplasm | 5.4.2.10 | EDEG_02496-t26_1-p1 | -
3-oxoacyl-[acyl-carrier-protein] reductase (n-C10:0) | 3-Oxodecanoyl-[acyl-carrier protein] + H+ + NADPH → (R)-3-Hydroxydecanoyl-[acyl-carrier protein] + NADP+ | cytoplasm | 1.1.1.100, 2.3.1.-, 2.3.1.85, 2.3.1.86 | EDEG_02188-t26_1-p1 | -
3-oxoacyl-[acyl-carrier-protein] reductase (n-C18:1) | 3-oxo-cis-vacc-11-enoyl-[acyl-carrier protein] + H+ + NADPH → (R)-3-hydroxy-cis-vacc-11-enoyl-[acyl-carrier protein] + NADP+ | cytoplasm | 1.1.1.100 | EDEG_02188-t26_1-p1 | -
3-oxoacyl-[acyl-carrier-protein] reductase (n-C4:0) | Acetoacetyl-ACP + H+ + NADPH → (3R)-3-Hydroxyacyl-[acyl-carrier protein] + NADP+ | cytoplasm | 1.1.1.100 | EDEG_02188-t26_1-p1 | -
3-oxoacyl-[acyl-carrier-protein] reductase (n-C6:0) | 3-Oxohexanoyl-[acyl-carrier protein] + H+ + NADPH → (R)-3-Hydroxyhexanoyl-[acyl-carrier protein] + NADP+ | cytoplasm | 1.1.1.100, 2.3.1.-, 2.3.1.85, 2.3.1.86 | EDEG_02188-t26_1-p1 | -
Acyl-[acyl-carrier-protein] synthetase  (n-C14:1) | Acyl carrier protein + ATP + Tetradecenoate (n-C14:1) → AMP + Diphosphate + Cis-tetradec-7-enoyl-[acyl-carrier protein] (n-C14:1) | cytoplasm | 6.2.1.20 | EDEG_00449-t26_1-p1 | -
Acyl-[acyl-carrier-protein] synthetase  (n-C10:0) | Acyl carrier protein + ATP + Decanoate (n-C10:0) → AMP + Decanoyl-ACP (n-C10:0ACP) + Diphosphate | cytoplasm | 6.2.1.20 | EDEG_00449-t26_1-p1 | -
Glutamine-fructose-6-phosphate transaminase | D-Fructose 6-phosphate + L-Glutamine → D-Glucosamine 6-phosphate + L-Glutamate | cytoplasm | 2.6.1.16 | EDEG_03363-t26_1-p1 | -
Fatty-acid-CoA ligase (dodecanoate transport via vectoral Co-A coupling) | ATP [cytoplasm] + CoA [cytoplasm] + Dodecanoate (n-C12:0) [extracellular] + H+ [extracellular] → AMP [cytoplasm] + Dodecanoyl-CoA (n-C12:0CoA) [cytoplasm] + H+ [cytoplasm] + Diphosphate [cytoplasm] | several | - | EDEG_00449-t26_1-p1 or EDEG_00450-t26_1-p1 | -
Fatty-acid-CoA ligase (octanoate transport via vectoral Co-A coupling) | ATP [cytoplasm] + CoA [cytoplasm] + H+ [extracellular] + Octanoate (n-C8:0) [extracellular] → AMP [cytoplasm] + H+ [cytoplasm] + Octanoyl-CoA (n-C8:0CoA) [cytoplasm] + Diphosphate [cytoplasm] | several | - | EDEG_00449-t26_1-p1 or EDEG_00450-t26_1-p1 | -
Fatty-acid-CoA ligase (tetradecanoate transport via vectoral Co-A coupling) | ATP [cytoplasm] + CoA [cytoplasm] + H+ [extracellular] + Tetradecanoate (n-C14:0) [extracellular] → AMP [cytoplasm] + H+ [cytoplasm] + Diphosphate [cytoplasm] + Tetradecanoyl-CoA (n-C14:0CoA) [cytoplasm] | several | - | EDEG_00449-t26_1-p1 or EDEG_00450-t26_1-p1 | -
Fatty-acid-CoA ligase (tetradecenoate transport via vectoral Co-A coupling) | ATP [cytoplasm] + CoA [cytoplasm] + H+ [extracellular] + Tetradecenoate (n-C14:1) [extracellular] → AMP [cytoplasm] + H+ [cytoplasm] + Diphosphate [cytoplasm] + Tetradecenoyl-CoA (n-C14:1CoA) [cytoplasm] | several | - | EDEG_00449-t26_1-p1 | -
Fatty-acid-CoA ligase (hexadecanoate transport via vectoral Co-A coupling) | ATP [cytoplasm] + CoA [cytoplasm] + H+ [extracellular] + Hexadecanoate (n-C16:0) [extracellular] → AMP [cytoplasm] + H+ [cytoplasm] + Palmitoyl-CoA (n-C16:0CoA) [cytoplasm] + Diphosphate [cytoplasm] | several | - | EDEG_00449-t26_1-p1 or EDEG_00450-t26_1-p1 | -
Fatty-acid-CoA ligase (octadecenoate transport via vectoral Co-A coupling) | ATP [cytoplasm] + CoA [cytoplasm] + H+ [extracellular] + Octadecenoate (n-C18:1) [extracellular] → AMP [cytoplasm] + H+ [cytoplasm] + Octadecenoyl-CoA (n-C18:1CoA) [cytoplasm] + Diphosphate [cytoplasm] | several | - | EDEG_00449-t26_1-p1 | -
Fatty-acid-CoA ligase (hexanoate transport via vectoral Co-A coupling) | ATP [cytoplasm] + CoA [cytoplasm] + H+ [extracellular] + Hexanoate (n-C6:0) [extracellular] → AMP [cytoplasm] + H+ [cytoplasm] + Hexanoyl-CoA (n-C6:0CoA) [cytoplasm] + Diphosphate [cytoplasm] | several | - | EDEG_00449-t26_1-p1 or EDEG_00450-t26_1-p1 | -
Fatty-acid-CoA ligase (decanoate transport via vectoral Co-A coupling) | ATP [cytoplasm] + CoA [cytoplasm] + Decanoate (n-C10:0) [extracellular] + H+ [extracellular] → AMP [cytoplasm] + Decanoyl-CoA (n-C10:0CoA) [cytoplasm] + H+ [cytoplasm] + Diphosphate [cytoplasm] | several | - | EDEG_00449-t26_1-p1 or EDEG_00450-t26_1-p1 | -
Fatty-acid-CoA ligase (hexadecenoate transport via vectoral Co-A coupling) | ATP [cytoplasm] + CoA [cytoplasm] + H+ [extracellular] + Hexadecenoate (n-C16:1) [extracellular] → AMP [cytoplasm] + H+ [cytoplasm] + Hexadecenoyl-CoA (n-C16:1CoA) [cytoplasm] + Diphosphate [cytoplasm] | several | - | EDEG_00449-t26_1-p1 | -
Fatty-acid-CoA ligase (octadecanoate transport via vectoral Co-A coupling) | ATP [cytoplasm] + CoA [cytoplasm] + H+ [extracellular] + Octadecanoate (n-C18:0) [extracellular] → AMP [cytoplasm] + H+ [cytoplasm] + Diphosphate [cytoplasm] + Stearoyl-CoA (n-C18:0CoA) [cytoplasm] | several | - | EDEG_00449-t26_1-p1 | -

Genes: EDEG_02188-t26_1-p1, EDEG_00449-t26_1-p1, EDEG_00763-t26_1-p1, EDEG_00186-t26_1-p1, EDEG_02496-t26_1-p1, EDEG_01104-t26_1-p1, EDEG_03363-t26_1-p1, EDEG_00450-t26_1-p1